Mismatch repair - Yersinia pestis Harbin 35 (biovar Medievalis)
KEGG pathway yph03430
Organism: Yersinia pestis Harbin 35 (biovar Medievalis) (Prokaryotes > Bacteria > Enterobacteria > Yersinia)
Projected from a reference pathway through KEGG orthologs, so not all of it need apply to this organism.
Class: Genetic Information Processing > Replication and repair

DNA mismatch repair (MMR) is a highly conserved biological pathway that plays a key role in maintaining genomic stability. MMR corrects DNA mismatches generated during DNA replication, thereby preventing mutations from becoming permanent in dividing cells. MMR also suppresses homologous recombination and was recently shown to play a role in DNA damage signaling. Defects in MMR are associated with genome-wide instability, predisposition to certain types of cancer including HNPCC, resistance to certain chemotherapeutic agents, and abnormalities in meiosis and sterility in mammalian systems. The Escherichia coli MMR pathway has been extensively studied and is well characterized. In E. coli, the mismatch-activated MutS-MutL-ATP complex licenses MutH to incise the nearest unmethylated GATC sequence. UvrD and an exonuclease generate a gap. This gap is filled by pol III and DNA ligase. The GATC sites are then methylated by Dam. Several human MMR proteins have been identified based on their homology to E. coli MMR proteins. These include human homologs of MutS and MutL. Although E. coli MutS and MutL proteins are homodimers, human MutS and MutL homologs are heterodimers. The role of hemimethylated dGATC sites as a signal for strand discrimination is not conserved from E. coli to human. Human MMR is presumed to be nick-directed in vivo, and is thought to discriminate daughter and template strands using a strand-specific nick.

## Genes
  mutS (YPC_3673): methyl-directed mismatch repair protein [K03555]
  mutL (YPC_0628): methyl-directed mismatch repair protein [K03572]
  mutH (YPC_1039): methyl-directed mismatch repair protein [K03573]
  uvrD (YPC_0390): DNA helicase II [K03657; EC 5.6.2.4]
  sbcB (YPC_2591): exonuclease I [K01141; EC 3.1.11.1]
  xseA (YPC_3059): exonuclease VII, large subunit [K03601; EC 3.1.11.6]
  xseB (YPC_3460): exonuclease VII small subunit [K03602; EC 3.1.11.6]
  recJ (YPC_0918): ssDNA exonuclease, 5' --> 3'-specific [K07462; EC 3.1.-.-]
  ssb (YPC_0679): Single-stranded DNA-binding protein [K03111]
  YPC_4831: DNA polymerase III alpha subunit [K02337; EC 2.7.7.7]
  dnaE (YPC_1098): DNA polymerase III, alpha chain [K02337; EC 2.7.7.7]
  dnaN (YPC_4617): DNA polymerase III, beta subunit [K02338; EC 2.7.7.7]
  dnaX (YPC_3403): Holliday junction DNA helicase RuvB [K02343; EC 2.7.7.7]
  holA (YPC_3267): DNA polymerase III, delta subunit [K02340; EC 2.7.7.7]
  holB (YPC_1705): DNA polymerase III, delta prime subunit [K02341; EC 2.7.7.7]
  dnaQ (YPC_1128): DNA polymerase III epsilon subunit [K02342; EC 2.7.7.7]
  holE (YPC_2497): DNA polymerase III, theta subunit [K02345; EC 2.7.7.7]
  holC (YPC_3779): DNA polymerase III, chi subunit [K02339; EC 2.7.7.7]
  holD (YPC_4167): DNA polymerase III, psi subunit [K02344; EC 2.7.7.7]
  ligB (YPC_0201): putative DNA ligase [K01972; EC 6.5.1.2]
  ligA (YPC_1396): DNA ligase, NAD(+)-dependent [K01972; EC 6.5.1.2]
  dam (YPC_0090): DNA adenine methylase [K06223; EC 2.1.1.72]
  YPC_2223: putative methyltransferase [K06223; EC 2.1.1.72]
